Glycine, serine and threonine metabolism in Ligilactobacillus salivarius
Subsystem of Lactobacillus salivarius strain JCM 1040 (Tjmoutinho/Lactobacillus), a genome-scale metabolic model of Ligilactobacillus salivarius. It holds 17 reactions and 20 genes.
The model file names no subsystems; reactions are grouped by the subsystem or pathway that their identifiers have in BiGG, VMH, KEGG or MetaCyc, so a group may be only a fragment of its pathway.

1. ATP:L-aspartate 4-phosphotransferase (rxn00337_c), EC 2.7.2.4
   ATP + L-Aspartate <=> ADP + 4-Phospho-L-aspartate  (cytosol)
   Genes: 1624__SBML_DOT7SBML_DOT__peg_._107

2. L-Aspartate-4-semialdehyde:NADP+ oxidoreductase (phosphorylating) (rxn01643_c), EC 1.2.1.11
   NADPH + H+ + 4-Phospho-L-aspartate => NADP + Phosphate + L-Aspartate4-semialdehyde  (cytosol)
   Genes: 1624__SBML_DOT7SBML_DOT__peg_._1226 or 1624__SBML_DOT7SBML_DOT__peg_._1226

3. L-Homoserine:NAD+ oxidoreductase (rxn01301_c), EC 1.1.1.3
   NAD + L-Homoserine <=> NADH + H+ + L-Aspartate4-semialdehyde  (cytosol)
   Genes: 1624__SBML_DOT7SBML_DOT__peg_._539 or 1624__SBML_DOT7SBML_DOT__peg_._539

4. L-Homoserine:NADP+ oxidoreductase (rxn01302_c), EC 1.1.1.3
   NADP + L-Homoserine <=> NADPH + H+ + L-Aspartate4-semialdehyde  (cytosol)
   Genes: 1624__SBML_DOT7SBML_DOT__peg_._539 or 1624__SBML_DOT7SBML_DOT__peg_._539

5. ATP:(R)-glycerate 3-phosphotransferase (rxn01102_c), EC 2.7.1.31
   ATP + Glycerate <=> ADP + H+ + 3-Phosphoglycerate  (cytosol)
   Genes: 1624__SBML_DOT7SBML_DOT__peg_._729 or 1624__SBML_DOT7SBML_DOT__peg_._689

6. 3-Phospho-D-glycerate:NAD+ 2-oxidoreductase (rxn01101_c), EC 1.1.1.95
   NAD + 3-Phosphoglycerate <=> NADH + H+ + 3-Phosphonooxypyruvate  (cytosol)
   Genes: 1624__SBML_DOT7SBML_DOT__peg_._1009 or 1624__SBML_DOT7SBML_DOT__peg_._148

7. 3-Phosphoserine:2-oxoglutarate aminotransferase (rxn02914_c), EC 2.6.1.52
   2-Oxoglutarate + phosphoserine <=> L-Glutamate + 3-Phosphonooxypyruvate  (cytosol)
   Genes: 1624__SBML_DOT7SBML_DOT__peg_._1008

8. ATP:L-homoserine O-phosphotransferase (rxn01300_c), EC 2.7.1.39
   ATP + L-Homoserine <=> ADP + H+ + O-Phospho-L-homoserine  (cytosol)
   Genes: 1624__SBML_DOT7SBML_DOT__peg_._538

9. O-phospho-L-homoserine phosphate-lyase (adding water;L-threonine-forming) (rxn01069_c), EC 4.2.3.1, 4.2.99.2
   H2O + O-Phospho-L-homoserine => Phosphate + L-Threonine  (cytosol)
   Genes: 1624__SBML_DOT7SBML_DOT__peg_._541

10. L-Arginine:glycine amidinotransferase (rxn00404_c), EC 2.1.4.1
   Glycine + L-Arginine <=> Ornithine + Glycocyamine  (cytosol)
   Genes: 1624__SBML_DOT7SBML_DOT__peg_._1118 or 1624__SBML_DOT7SBML_DOT__peg_._962

11. rxn12191 (rxn12191_c), EC 1.1.1.-, 1.1.1.1
   NADP + Choline <=> NADPH + H+ + Betaine aldehyde  (cytosol)
   Genes: 1624__SBML_DOT7SBML_DOT__peg_._745 or 1624__SBML_DOT7SBML_DOT__peg_._970

12. choline dehydrogenase (rxn10770_c), EC 1.1.1.1
   NAD + Choline <=> NADH + H+ + Betaine aldehyde  (cytosol)
   Genes: 1624__SBML_DOT7SBML_DOT__peg_._745 or 1624__SBML_DOT7SBML_DOT__peg_._970

13. L-cystathionine cysteine-lyase (deaminating; 2-oxobutanoate-forming) (rxn00742_c), EC 4.4.1.1
   H2O + Cystathionine => NH3 + L-Cysteine + 2-Oxobutyrate  (cytosol)
   Genes: 1624__SBML_DOT7SBML_DOT__peg_._38

14. L-serine hydro-lyase (adding hydrogen sulfide, L-cysteine-forming) (rxn05909_c), EC 4.2.1.22
   L-Serine + H+ + H2S <=> H2O + L-Cysteine  (cytosol)
   Genes: 1624__SBML_DOT7SBML_DOT__peg_._37

15. L-serine ammonia-lyase (rxn00165_c), EC 4.2.1.13, 4.3.1.17, 4.3.1.19
   L-Serine => NH3 + Pyruvate  (cytosol)
   Genes: 1624__SBML_DOT7SBML_DOT__peg_._1102 and 1624__SBML_DOT7SBML_DOT__peg_._1103

16. 5,10-Methylenetetrahydrofolate:glycine hydroxymethyltransferase (rxn00692_c), EC 2.1.2.1
   H2O + Glycine + 5-10-Methylenetetrahydrofolate <=> L-Serine + Tetrahydrofolate  (cytosol)
   Genes: 1624__SBML_DOT7SBML_DOT__peg_._1790

17. S-aminomethyldihydrolipoylprotein:(6S)-tetrahydrofolate aminomethyltransferase (ammonia-forming) (rxn06600_c), EC 2.1.2.10
   Tetrahydrofolate + S-Aminomethyldihydrolipoylprotein => NH3 + 5-10-Methylenetetrahydrofolate + Dihydrolipolprotein  (cytosol)
   Genes: 1624__SBML_DOT7SBML_DOT__peg_._1639

Genes: 1624__SBML_DOT7SBML_DOT__peg_._1102, 1624__SBML_DOT7SBML_DOT__peg_._1103, 1624__SBML_DOT7SBML_DOT__peg_._107, 1624__SBML_DOT7SBML_DOT__peg_._729, 1624__SBML_DOT7SBML_DOT__peg_._689, 1624__SBML_DOT7SBML_DOT__peg_._1790, 1624__SBML_DOT7SBML_DOT__peg_._539, 1624__SBML_DOT7SBML_DOT__peg_._1226, 1624__SBML_DOT7SBML_DOT__peg_._538, 1624__SBML_DOT7SBML_DOT__peg_._1118, 1624__SBML_DOT7SBML_DOT__peg_._962, 1624__SBML_DOT7SBML_DOT__peg_._745, 1624__SBML_DOT7SBML_DOT__peg_._970, 1624__SBML_DOT7SBML_DOT__peg_._541, 1624__SBML_DOT7SBML_DOT__peg_._37, 1624__SBML_DOT7SBML_DOT__peg_._1009, 1624__SBML_DOT7SBML_DOT__peg_._148, 1624__SBML_DOT7SBML_DOT__peg_._1639, 1624__SBML_DOT7SBML_DOT__peg_._38, 1624__SBML_DOT7SBML_DOT__peg_._1008